One subsystem of Path2Models BMID000000142504, a genome-scale metabolic model of Enterococcus faecalis str. Symbioflor 1: 15 reactions and 13 genes.
The model assigns no subsystems; reactions are grouped by the KEGG pathway of their KEGG reaction, so a group may be only a fragment of its pathway. Arrows are two-way because the pipeline did not curate directions.

reaction | equation | compartment | EC | gene rule | PMID
ATP:L-aspartate 4-phosphotransferase | ATP + L-aspartate(1-) <-> 4-phosphonato-L-aspartic acid(2-) + ADP | intracellular | 2.7.2.4 | EFS1_0253 | -
L-Aspartate-4-semialdehyde:NADP+ oxidoreductase (phosphorylating) | H(+) + 4-phosphonato-L-aspartic acid(2-) + NADPH <-> L-aspartate 4-semialdehyde + NADP(+) + phosphate | intracellular | 1.2.1.11 | EFS1_1008 | -
L-Homoserine:NAD+ oxidoreductase | H(+) + NADH(2-) + L-aspartate 4-semialdehyde <-> L-homoserine zwitterion + NAD(+) | intracellular | 1.1.1.3 | EFS1_1947 | -
L-homoserine:NADP+ oxidoreductase | H(+) + L-aspartate 4-semialdehyde + NADPH <-> L-homoserine zwitterion + NADP(+) | intracellular | 1.1.1.3 | EFS1_1947 | -
2,3,4,5-Tetrahydrodipicolinate:NADP+ oxidoreductase | H(+) + NADPH + (S)-2,3-dihydrodipicolinate <-> (S)-2,3,4,5-tetrahydrodipicolinate(2-) + NADP(+) | intracellular | 1.3.1.26 | EFS1_1313 | -
2,3,4,5-Tetrahydrodipicolinate:NAD+ oxidoreductase | H(+) + NADH(2-) + (S)-2,3-dihydrodipicolinate <-> (S)-2,3,4,5-tetrahydrodipicolinate(2-) + NAD(+) | intracellular | 1.3.1.26 | EFS1_1313 | -
Acetyl-CoA:L-2,3,4,5-tetrahydrodipicolinate N2-acetyltransferase | H2O + acetyl-CoA(4-) + (S)-2,3,4,5-tetrahydrodipicolinate(2-) <-> CoA + (S)-2-acetamido-6-oxopimelate(2-) | intracellular | 2.3.1.89 | EFS1_0961 | -
R04467 | (S)-2-acetamido-6-oxopimelate(2-) + L-glutamate <-> N-acetyl-LL-2,6-diaminopimelate(1-) + 2-oxoglutarate | intracellular | 2.6.1.- | EFS1_1461 | -
N6-Acetyl-LL-2,6-diaminoheptanedioate amidohydrolase | acetate + (2S,6S)-2,6-diaminopimelic acid dizwitterion <-> N-acetyl-LL-2,6-diaminopimelate(1-) + H2O | intracellular | 3.5.1.47 | EFS1_0962 | -
L-aspartate-4-semialdehyde hydro-lyase [adding pyruvate and cyclizing; (2S,4S)-4-hydroxy-2,3,4,5-tetrahydrodipicolinate-forming] | pyruvate + L-aspartate 4-semialdehyde <-> H(+) + H2O + (4S)-4-hydroxy-2,3,4,5-tetrahydro-(2S)-dipicolinate | intracellular | 4.3.3.-, 4.3.3.7 | EFS1_1009 | -
UDP-N-acetylmuramoyl-L-alanyl-D-glutamyl-meso-2,6-diaminoheptanedioate:D-alanyl-D-alanine ligase(ADP-forming) | H(+) + UDP-N-acetylmuramoyl-L-alanyl-D-glutamyl-6-carboxy-L-lysyl-D-alanyl-D-alanine + ADP + phosphate <-> UDP-N-acetylmuramoyl-L-alanyl-D-gamma-glutamyl-meso-2,6-diaminoheptanedioate(4-) + ATP + D-alanyl-D-alanine | intracellular | 6.3.2.10, 6.3.2.15 | EFS1_0672 | -
UDP-N-acetylmuramoyl-L-alanyl-D-glutamate:(L)-meso-2,6-diaminoheptanedioate gamma-ligase (ADP-forming) | H(+) + UDP-N-acetylmuramoyl-L-alanyl-D-gamma-glutamyl-meso-2,6-diaminoheptanedioate(4-) + ADP + phosphate <-> ATP + meso-2,6-diaminopimelic acid dizwitterion + UDP-N-acetylmuramoyl-L-alanyl-D-glutamate(4-) | intracellular | 6.3.2.13 | EFS1_2062 | -
LL-2,6-Diaminoheptanedioate 2-epimerase | (2S,6S)-2,6-diaminopimelic acid dizwitterion <-> meso-2,6-diaminopimelic acid dizwitterion | intracellular | 5.1.1.7 | EFS1_0344 | -
meso-2,6-diaminoheptanedioate carboxy-lyase (L-lysine-forming) | H(+) + meso-2,6-diaminopimelic acid dizwitterion <-> CO(2) + L-lysinium(1+) | intracellular | 4.1.1.20 | EFS1_1258 | -
N-Succinyl-LL-2,6-diaminoheptanedioate amidohydrolase | succinate(2-) + (2S,6S)-2,6-diaminopimelic acid dizwitterion <-> N-(3-carboxylatopropionyl)-LL-2,6-diaminopimelate(2-) + H2O | intracellular | 3.5.1.18 | EFS1_2602 | -

Subsystem: Lysine biosynthesis